Lysine degradation in Veillonella seminalis (metagenomic species pangenome msp_0923)
Subsystem of Gut microbiome atlas model msp_0923, a genome-scale metabolic model of Veillonella seminalis (metagenomic species pangenome msp_0923). It holds 5 reactions.
The model file names no subsystems; reactions are grouped by the subsystem or pathway that their identifiers have in BiGG, VMH, KEGG or MetaCyc, so a group may be only a fragment of its pathway.

- L-Lysine <-> L-beta-Lysine in the cytosol. L-Lysine 2,3-aminomutase (EC 5.4.3.2), no gene assigned.
- L-Lysine + H+ -> CO2 + Cadaverine in the cytosol. L-Lysine carboxy-lyase (EC 4.1.1.18), no gene assigned.
- Butyryl-CoA + Acetoacetate <-> Butyrate + Acetoacetyl-CoA in the cytosol. Butanoyl-CoA:acetoacetate CoA-transferase (EC 2.8.3.9), no gene assigned.
- Glycine + 4-Trimethylammoniobutanal <-> 3-Hydroxy-N6,N6,N6-trimethyl-L-lysine in the cytosol. 5,10-Methylenetetrahydrofolate:glycine hydroxymethyltransferase (EC 2.1.2.1, 4.1.2.-), no gene assigned.
- D-Lysine + 2-Oxo acid <-> H+ + 2-Oxo-6-aminocaproate + D-Amino acid in the cytosol. D-Lysine:2-oxocarboxylate aminotransferase (EC 2.6.1.21), no gene assigned.